AGORA2 Mycobacterium abscessus 5S 0421: Alanine and aspartate metabolism
Organism: Mycobacterium abscessus 5S 0421
9 reactions and 14 genes.
Reactions are grouped by the subsystem they have in other AGORA2 strains.

- L-alanine + Water + Nicotinamide adenine dinucleotide => proton + Nicotinamide adenine dinucleotide - reduced + Ammonium + Pyruvate in the cytoplasm. L-alanine dehydrogenase (EC 1.4.1.1), encoded by 1001729.3.2518.peg.
- 2-methyl-3-oxopropanoate + L-alanine <=> (S)-3-aminoisobutyric acid + Pyruvate in the cytoplasm. ala-L[c]:3-oxopropanoate aminotransferase (EC 2.6.1.18), encoded by HK04_RS11940.
- L-alanine <=> D-alanine in the cytoplasm. Alanine Racemase (EC 5.1.1.1), encoded by 1001729.3.3249.peg.
- 2 D-alanine + ATP => ADP + D-Alanyl-D-alanine + proton + hydrogenphosphate in the cytoplasm. D-alanine--D-alanine ligase (EC 6.3.2.4), no gene assigned.
- N(omega)-(L-Arginino)succinate <=> L-arginine + Fumarate in the cytoplasm. Argininosuccinate Lyase (EC 4.3.2.1), encoded by 1001729.3.1434_26.peg or 1001729.3.5092_25.peg.
- L-aspartate + ATP + L-citrulline => AMP + N(omega)-(L-Arginino)succinate + proton + Diphosphate in the cytoplasm. Argininosuccinate Synthase (EC 6.3.4.5), encoded by 1001729.3.1433_23.peg.
- L-aspartate + ATP + L-glutamine + Water => AMP + L-asparagine + L-glutamate + proton + Diphosphate in the cytoplasm. Asparagine Synthase (Glutamine-Hydrolysing) (EC 6.3.5.4), encoded by 1001729.3.1118_11.peg.
- L-asparagine + Water => L-aspartate + Ammonium in the cytoplasm. L-Asparagine Amidohydrolase / Cyanoamino Acid Metabolism / Nitrogen Metabolism Ec:3.5.1.1 Ec:3.5.1.38, encoded by 1001729.3.1830_15.peg.
- 2-Oxoglutarate + L-aspartate <=> L-glutamate + Oxaloacetate in the cytoplasm. Aspartate Transaminase (EC 2.6.1.1), encoded by 1001729.3.17.peg or 1001729.3.2818.peg or 1001729.3.3083.peg or 1001729.3.3905.peg or 1001729.3.4643.peg or 1001729.3.5202.peg.